AGORA2 Blautia nov ERR2230072: Vitamin B2 metabolism
Organism: Blautia nov ERR2230072
10 reactions and 11 genes.

1. 3,4-Dihydroxy-2-butanone-4-phosphate synthase, EC 4.1.99.12
   D-ribulose 5-phosphate(2-) -> 3,4-dihydroxy-2-butanone 4-phosphate + Formate + H+  (cytosol)
   Genes: ERR2230072.contigs.RAST.CDS.151 and ERR2230072.contigs.RAST.CDS.151

2. riboflavin synthase, EC 2.5.1.9
   4-(1-D-Ribitylamino)-5-aminouracil + 3,4-dihydroxy-2-butanone 4-phosphate -> 6,7-Dimethyl-8-(1-D-ribityl)lumazine + 2 H2O + phosphate  (cytosol)
   Genes: ERR2230072.contigs.RAST.CDS.152

3. riboflavin synthase, EC 2.5.1.9
   2 6,7-Dimethyl-8-(1-D-ribityl)lumazine -> 4-(1-D-Ribitylamino)-5-aminouracil + Riboflavin  (cytosol)
   Genes: ERR2230072.contigs.RAST.CDS.150

4. Riboflavin Kinase, EC 2.7.1.26
   ATP + Riboflavin -> ADP + FMN + H+  (cytosol)
   Genes: ERR2230072.contigs.RAST.CDS.2016 and ERR2230072.contigs.RAST.CDS.2016

5. FMN Adenylyltransferase, EC 2.7.7.2
   ATP + FMN + H+ -> FAD + Diphosphate  (cytosol)
   Genes: ERR2230072.contigs.RAST.CDS.2016 and ERR2230072.contigs.RAST.CDS.2016

6. GTP cyclohydrolase II, EC 3.5.4.25
   GTP + 3 H2O -> 2,5-Diamino-6-hydroxy-4-(5-phosphoribosylamino)-pyrimidine + Formate + 2 H+ + Diphosphate  (cytosol)
   Genes: ERR2230072.contigs.RAST.CDS.151

7. diaminohydroxyphosphoribosylaminopyrimidine deaminase, EC 3.5.4.26
   2,5-Diamino-6-hydroxy-4-(5-phosphoribosylamino)-pyrimidine + H2O + H+ -> 5-Amino-6-(5-phosphoribosylamino)uracil + Ammonium  (cytosol)
   Genes: ERR2230072.contigs.RAST.CDS.149 and ERR2230072.contigs.RAST.CDS.149

8. 5-amino-6-(5-phosphoribosylamino)uracil reductase, EC 1.1.1.193
   5-Amino-6-(5-phosphoribosylamino)uracil + H+ + NADPH -> 5-Amino-6-(5-phosphoribitylamino)uracil + NADP+  (cytosol)
   Genes: ERR2230072.contigs.RAST.CDS.149

9. GTP diphosphokinase, EC 2.7.6.5
   ATP + GTP -> AMP + Guanosine 3-diphosphate 5-triphosphate + H+  (cytosol)
   Genes: ERR2230072.contigs.RAST.CDS.2548 or (ERR2230072.contigs.RAST.CDS.3279 or ERR2230072.contigs.RAST.CDS.196)

10. 5-Nucleotidase (dTMP), EC 3.1.3.35, 3.1.3.5, 3.1.3.89
   H2O + NMN -> phosphate + N-Ribosylnicotinamide  (cytosol)
   Genes: ERR2230072.contigs.RAST.CDS.1467 or ERR2230072.contigs.RAST.CDS.2822 or ERR2230072.contigs.RAST.CDS.2821

Genes: ERR2230072.contigs.RAST.CDS.149, ERR2230072.contigs.RAST.CDS.151, ERR2230072.contigs.RAST.CDS.2016, ERR2230072.contigs.RAST.CDS.2548, ERR2230072.contigs.RAST.CDS.3279, ERR2230072.contigs.RAST.CDS.196, ERR2230072.contigs.RAST.CDS.1467, ERR2230072.contigs.RAST.CDS.2822, ERR2230072.contigs.RAST.CDS.2821, ERR2230072.contigs.RAST.CDS.152, ERR2230072.contigs.RAST.CDS.150